Exchange and demand reactions in Dakarella massiliensis ND3
Subsystem of EMBL GEMs Dakarella massiliensis ND3, a genome-scale metabolic model of Dakarella massiliensis ND3. It holds 117 reactions.

Boundary reactions, extracellular space, both ways: H2O; H+; 2-Phosphoglycolate; L-Leucine; 3 Hydroxyphenylacetic acid; 4-Aminobenzoate; L-Alanine; Chloride; L-alanine-D-glutamate-meso-2,6-diaminoheptanedioate-D-alanine; L-Arabinose; L Arabinitol; Acetaldehyde; Acetate; Phosphate; Ammonium; Adenine; 2-Oxoglutarate; L-Malate; D-Alanyl-D-alanine; L-Asparagine; D-Alanine; L-Glutamine; L-Serine; L-Threonine; L-Arginine; Allantoin; Cys-Gly; Fe3+; L-Lysine; L-Aspartate; Arsenite; Arsenate; Potassium; L-Proline; Methanol; Butyrate (n-C4:0); Benzoate; Calcium; Citrate; Magnesium; Mn2+; Co2+; Zinc; Succinate; Formate; Cold adapted KDO(2)-lipid (A); Oxalate; CO2; Core oligosaccharide lipid A; Cu2+; O2; L-Glutamate; Decanoate (n-C10:0); Dodecanoate (n-C12:0); Phosphoethanolamine KDO(2)-lipid (A); D-Galacturonate; Hexadecanoate (n-C16:0); Hexadecenoate (n-C16:1); Octadecanoate (n-C18:0); Octadecenoate (n-C18:1); Tetradecanoate (n-C14:0); Ethanolamine; Ethanesulfonate; Ethanol; H2; Fe2+; Enterochelin; Fe-enterobactin; Fumarate; D-Galactonate; D-Galactarate; Reduced glutathione; D-Glucuronate; D-Glyceraldehyde; Glycine betaine; Glycerol; Oxidized glutathione; Hydrogen peroxide; Guanine; Hydrogen sulfide; Protoheme; L-Histidine; 4-Hydroxyphenylacetate; Hypoxanthine; Isocitrate; Indole 3 acetaldehyde; L-Isoleucine; KDO(2)-lipid IV(A); KDO(2)-lipid (A); Hepta-acylated core oligosaccharide lipid A (E. coli); Hepta-acylated KDO(2)-lipid (A); L-Lactate; L-Methionine; S-Methyl-L-methionine; Molybdate; Nitrite; Nitrate; Undecaprenyl diphosphate galactose-rhamnose-mannose-abequose-acetyl; Octanoate (n-C8:0); (R)-Pantothenate; Propionate (n-C3:0); L-Prolinylglycine; Pyruvate; Sulfate; L-Tryptophan; L-Valine; Spermidine; Sulfur; Thiamin; Toluene; Thiosulfate; Tetradecenoate (n-C14:1); Uracil.
Boundary reactions, cytosol, leaves the system: 4-Hydroxy-benzyl alcohol; 5'-deoxyribose; Bis-molybdopterin guanine dinucleotide; Lipoate (protein bound).